Purine metabolism in Helicobacter pylori OK113
Subsystem of Path2Models BMID000000142197, a genome-scale metabolic model of Helicobacter pylori OK113. It holds 58 reactions and 36 genes.
The model assigns no subsystems; reactions are grouped by the KEGG pathway of their KEGG reaction, so a group may be only a fragment of its pathway. Arrows are two-way because the pipeline did not curate directions.

reaction | equation | compartment | EC | gene rule | PMID
MNXR55861_i: ATP:D-ribose-5-phosphate diphosphotransferase | H(+) + AMP + 5-phosphoribosyl diphosphate <-> ATP + D-ribose 5-phosphate | intracellular | 2.7.6.1 | HPOK113_0750 | -
MNXR55844_i: D-Ribose 1,5-phosphomutase | alpha-D-ribose 1-phosphate(2-) <-> D-ribose 5-phosphate | intracellular | 5.4.2.2, 5.4.2.7 | HPOK113_1138 or HPOK113_1230 | -
MNXR4421_i: 5-Phospho-D-ribosylamine:glycine ligase (ADP-forming) | H(+) + N(1)-(5-phospho-D-ribosyl)glycinamide(1-) + ADP + phosphate <-> glycine + ATP + 5-phosphonato-D-ribosylaminium(1-) | intracellular | 6.3.4.13 | HPOK113_1174 | -
MNXR515_i: 1-(5'-Phosphoribosyl)-5-amino-4-(N-succinocarboxamide)-imidazole AMP-lyase | (2S)-2-[5-amino-1-(5-O-phosphonato-beta-D-ribosyl)imidazole-4-carboxamido]succinate <-> 5-amino-1-(5-phospho-D-ribosyl)imidazole-4-carboxamide(2-) + fumarate(2-) | intracellular | 4.3.2.2 | HPOK113_1073 | -
MNXR54985_i: 1-(5'-Phosphoribosyl)-5-amino-4-imidazolecarboxamide:pyrophosphate phosphoribosyltransferase | 5-phosphoribosyl diphosphate + 5-amino-4-imidazolecarboxyamide <-> diphosphate(3-) + 5-amino-1-(5-phospho-D-ribosyl)imidazole-4-carboxamide(2-) | intracellular | 2.4.2.7 | HPOK113_0588 | -
MNXR59150_i: ATP:polynucleotide adenylyltransferase | ATP + A 3'-phosphopolynucleotide <-> diphosphate(3-) + A 3'-phosphopolynucleotide | intracellular | 2.7.7.19, 2.7.7.48, 2.7.7.6 | HPOK113_0790 or HPOK113_1154 or HPOK113_1245 | -
MNXR59152_i: polyribonucleotide:phosphate adenylyltransferase | A 3'-phosphopolynucleotide + phosphate <-> A 3'-phosphopolynucleotide + ADP | intracellular | 2.7.7.8 | HPOK113_1170 | -
MNXR59154_i: polyribonucleotide:phosphate guanylyltransferase | A 3'-phosphopolynucleotide + phosphate <-> GDP(2-) + A 3'-phosphopolynucleotide | intracellular | 2.7.7.8 | HPOK113_1170 | -
MNXR59156_i: GTP:RNA guanylyltransferase (DNA-directed) | A 3'-phosphopolynucleotide + GTP <-> diphosphate(3-) + A 3'-phosphopolynucleotide | intracellular | 2.7.7.48, 2.7.7.6 | HPOK113_0790 or HPOK113_1154 or HPOK113_1245 | -
MNXR14582_i: Deoxyadenosine 5'-triphosphate:DNA deoxynucleotidyltransferase (DNA-directed) | diphosphate(3-) + DNA <-> dATP + DNA | intracellular | 2.7.7.7 | HPOK113_0433 or HPOK113_0484 or HPOK113_0725 or HPOK113_1187 or HPOK113_1202 or HPOK113_1373 or HPOK113_1383 or HPOK113_1466 | -
MNXR55765_i: ATP:dADP phosphotransferase | ATP + dADP <-> dATP + ADP | intracellular | 2.7.4.6 | HPOK113_0206 | -
MNXR59224_i: dATP:pyruvate 2-O-phosphotransferase | pyruvate + dATP <-> H(+) + dADP + phosphoenolpyruvate | intracellular | 2.7.1.40 | HPOK113_0206 | -
MNXR55886_i: 2'-Deoxyadenosine 5'-diphosphate:oxidized-thioredoxin 2'-oxidoreductase | thioredoxin + ADP <-> thioredoxin disulfide + H2O + dADP | intracellular | 1.17.4.1 | HPOK113_0690 or HPOK113_1051 | -
MNXR55198_i: ATP:dAMP phosphotransferase | dADP + ADP <-> ATP + dAMP | intracellular | 2.7.4.11, 2.7.4.3 | HPOK113_0632 | -
MNXR3879_i: 2'-Deoxyadenosine 5'-monophosphate phosphohydrolase | H2O + dAMP <-> 2'-deoxyadenosine + phosphate | intracellular | 3.1.3.5 | HPOK113_0937 | -
MNXR4523_i: Deoxyadenosine:orthophosphate ribosyltransferase | adenine + 2-deoxy-alpha-D-ribose 1-phosphate(2-) <-> 2'-deoxyadenosine + phosphate | intracellular | 2.4.2.1, 2.4.2.4 | HPOK113_1137 | -
MNXR1405_i: ATP:deoxyadenosine 5'-phosphotransferase | H(+) + dAMP + ADP <-> ATP + 2'-deoxyadenosine | intracellular | 2.7.1.74, 2.7.1.76 | HPOK113_0937 | -
MNXR55888_i: 2'-Deoxyguanosine 5'-diphosphate:oxidized-thioredoxin 2'-oxidoreductase | thioredoxin + GDP(2-) <-> thioredoxin disulfide + H2O + dGDP | intracellular | 1.17.4.1 | HPOK113_0690 or HPOK113_1051 | -
MNXR55214_i: ATP:dGMP phosphotransferase | dGDP + ADP <-> ATP + dGMP(2-) | intracellular | 2.7.4.12, 2.7.4.8 | HPOK113_0328 | -
MNXR3881_i: 2'-Deoxyguanosine 5'-monophosphate phosphohydrolase | H2O + dGMP(2-) <-> 2'-deoxyguanosine + phosphate | intracellular | 3.1.3.2, 3.1.3.31, 3.1.3.5, 3.1.3.6, 3.6.1.11 | HPOK113_0937 | -
MNXR4525_i: Deoxyguanosine:orthophosphate ribosyltransferase | guanine + 2-deoxy-alpha-D-ribose 1-phosphate(2-) <-> 2'-deoxyguanosine + phosphate | intracellular | 2.4.2.1, 2.4.2.4 | HPOK113_1137 | -
MNXR1527_i: ATP:deoxyguanosine 5'-phosphotransferase | H(+) + dGMP(2-) + ADP <-> ATP + 2'-deoxyguanosine | intracellular | 2.7.1.113, 2.7.1.74 | HPOK113_0937 | -
MNXR55762_i: ATP:dGDP phosphotransferase | H(+) + ATP + dGDP <-> dGTP(3-) + ADP | intracellular | 2.7.4.6 | HPOK113_0206 | -
MNXR14583_i: Deoxyguanosine 5'-triphosphate:DNA deoxynucleotidyltransferase (DNA-directed) | diphosphate(3-) + DNA <-> dGTP(3-) + DNA | intracellular | 2.7.7.7 | HPOK113_0433 or HPOK113_0484 or HPOK113_0725 or HPOK113_1187 or HPOK113_1202 or HPOK113_1373 or HPOK113_1383 or HPOK113_1466 | -
MNXR59293_i: dGTP:pyruvate 2-O-phosphotransferase | pyruvate + dGTP(3-) <-> H(+) + dGDP + phosphoenolpyruvate | intracellular | 2.7.1.40 | HPOK113_0206 | -
MNXR4545_i: ATP:pyruvate 2-O-phosphotransferase | pyruvate + ATP <-> H(+) + ADP + phosphoenolpyruvate | intracellular | 2.7.1.40 | HPOK113_0206 or HPOK113_0131 | -
MNXR59149_i: GTP:pyruvate 2-O-phosphotransferase | H(+) + pyruvate + GTP <-> H(+) + GDP(2-) + phosphoenolpyruvate | intracellular | 2.7.1.40 | HPOK113_0206 | -
MNXR54990_i: IMP:L-aspartate ligase (GDP-forming) | H(+) + IMP(2-) + L-aspartate(1-) + GTP <-> 2 H(+) + GDP(2-) + N(6)-(1,2-dicarboxylatoethyl)-AMP(4-) + phosphate | intracellular | 6.3.4.4 | HPOK113_0264 | -
MNXR514_i: N6-(1,2-dicarboxyethyl)AMP AMP-lyase (fumarate-forming) | AMP + fumarate(2-) <-> N(6)-(1,2-dicarboxylatoethyl)-AMP(4-) | intracellular | 4.3.2.2 | HPOK113_1073 | -
MNXR55568_i: ATP:GMP phosphotransferase | H(+) + GMP(3-) + ATP <-> GDP(2-) + ADP | intracellular | 2.7.4.8 | HPOK113_0328 | -
MNXR55757_i: ATP:GDP phosphotransferase | H(+) + GTP + ADP <-> ATP + GDP(2-) | intracellular | 2.7.4.6, 2.7.4.8 | HPOK113_0206 | -
MNXR54984_i: AMP:diphosphate phospho-D-ribosyltransferase | adenine + 5-phosphoribosyl diphosphate <-> diphosphate(3-) + AMP | intracellular | 2.4.2.7, 2.4.2.8 | HPOK113_0588 | -
MNXR2788_i: Xanthosine-5'-phosphate:ammonia ligase (AMP-forming) | 2 H(+) + diphosphate(3-) + GMP(3-) + AMP <-> NH4(+) + 5'-xanthylate(2-) + ATP | intracellular | 6.3.4.1, 6.3.5.2 | HPOK113_1004 | -
MNXR2787_i: inosine-5'-phosphate:NADP+ oxidoreductase (aminating) | 2 H(+) + GMP(3-) + NADPH <-> IMP(2-) + NH4(+) + NADP(+) | intracellular | 1.6.6.8, 1.7.1.7 | HPOK113_0865 | -
MNXR3873_i: Inosine 5'-monophosphate phosphohydrolase | inosine + phosphate <-> IMP(2-) + H2O | intracellular | 3.1.3.1, 3.1.3.31, 3.1.3.5 | HPOK113_0937 | -
MNXR3100_i: IMP:NAD+ oxidoreductase | H(+) + NADH(2-) + 5'-xanthylate(2-) <-> IMP(2-) + H2O + NAD(+) | intracellular | 1.1.1.205 | HPOK113_0843 | -
MNXR5297_i: Urea amidohydrolase | 2 H(+) + urea + H2O <-> CO(2) + 2 NH4(+) | intracellular | 3.5.1.5 | HPOK113_0082 or HPOK113_0083 | -
MNXR32727_i: Xanthosine-5'-phosphate:L-glutamine amido-ligase (AMP-forming) | H2O + 5'-xanthylate(2-) + ATP + L-glutamine zwitterion <-> 2 H(+) + diphosphate(3-) + GMP(3-) + AMP + L-glutamate | intracellular | 6.3.4.1, 6.3.5.2 | HPOK113_1004 | -
MNXR3882_i: Guanosine 5'-monophosphate phosphohydrolase | guanosine + phosphate <-> GMP(3-) + H2O | intracellular | 3.1.3.1, 3.1.3.2, 3.1.3.25, 3.1.3.31, 3.1.3.5, 3.1.3.6, 3.6.1.11 | HPOK113_0937 | -
MNXR55611_i: GMP:diphosphate 5-phospho-alpha-D-ribosyltransferase | guanine + 5-phosphoribosyl diphosphate <-> diphosphate(3-) + GMP(3-) | intracellular | 2.4.2.22, 2.4.2.7, 2.4.2.8 | HPOK113_0743 or HPOK113_0588 | -
MNXR56050_i: XMP:pyrophosphate phosphoribosyltransferase | 9H-xanthine + 5-phosphoribosyl diphosphate <-> diphosphate(3-) + 5'-xanthylate(2-) | intracellular | 2.4.2.22, 2.4.2.8 | HPOK113_0743 | -
MNXR3872_i: Xanthosine 5'-phosphate phosphohydrolase | H2O + 5'-xanthylate(2-) <-> xanthosine + phosphate | intracellular | 3.1.3.5 | HPOK113_0937 | -
MNXR4528_i: Xanthosine:orthophosphate ribosyltransferase | 9H-xanthine + alpha-D-ribose 1-phosphate(2-) <-> xanthosine + phosphate | intracellular | 2.4.2.-, 2.4.2.1 | HPOK113_1137 | -
MNXR883_i: ATP:ADP phosphatransferase | ATP + ADP <-> ATP + ADP | intracellular | 2.4.2.12, 2.7.4.6, 3.6.4.10 | HPOK113_0206 | -
MNXR479_i: ATP:AMP phosphotransferase | AMP + ATP <-> 2 ADP | intracellular | 2.7.4.3 | HPOK113_0632 | -
MNXR4527_i: Deoxyinosine:orthophosphate ribosyltransferase | hypoxanthine + 2-deoxy-alpha-D-ribose 1-phosphate(2-) <-> phosphate + 2'-deoxyinosine | intracellular | 2.4.2.1, 2.4.2.4 | HPOK113_1137 | -
MNXR55766_i: ATP:IDP phosphotransferase | H(+) + ATP + IDP <-> ITP(3-) + ADP | intracellular | 2.7.4.6 | HPOK113_0206 | -
MNXR55609_i: guanosine 3'-diphosphate 5'-triphosphate 5'-phosphohydrolase | 2 H(+) + guanosine 3',5'-bis(diphosphate) + phosphate <-> H(+) + guanosine 3'-diphosphate 5'-triphosphate + H2O | intracellular | 3.6.1.11, 3.6.1.40 | HPOK113_0287 | -
MNXR55610_i: ATP:GTP 3'-diphosphotransferase | H(+) + AMP + guanosine 3'-diphosphate 5'-triphosphate <-> ATP + GTP | intracellular | 2.7.6.5 | HPOK113_0789 | -
MNXR37_i: 2',3'-Cyclic GMP 3'-nucleotidohydrolase | H2O + 2',3'-cyclic GMP <-> H(+) + 3'-GMP | intracellular | 3.1.4.16 | HPOK113_0116 | -
MNXR36_i: 2',3'-Cyclic AMP 3'-nucleotidohydrolase | H2O + 2',3'-cyclic AMP <-> H(+) + 3'-AMP | intracellular | 3.1.4.16 | HPOK113_0116 | -
MNXR55758_i: ATP:dIDP phosphotransferase | dIDP + ATP <-> dITP + ADP | intracellular | 2.7.4.6 | HPOK113_0206 | -
MNXR486_i: ATP:adenosine 5'-phosphotransferase | H(+) + AMP + ADP <-> adenosine + ATP | intracellular | 2.7.1.20, 2.7.1.74 | HPOK113_0937 | -
MNXR3880_i: Adenosine 5'-monophosphate phosphohydrolase | adenosine + phosphate <-> AMP + H2O | intracellular | 3.1.3.1, 3.1.3.2, 3.1.3.31, 3.1.3.5, 3.1.3.6, 3.6.1.11, 3.6.1.5, 3.6.1.9 | HPOK113_0937 | -
MNXR4522_i: Adenosine:phosphate alpha-D-ribosyltransferase | adenosine + phosphate <-> adenine + alpha-D-ribose 1-phosphate(2-) | intracellular | 2.4.2.1, 2.4.2.28 | HPOK113_1137 | -
MNXR56080_i: Adenosine ribohydrolase | H2O + adenosine <-> adenine + beta-D-ribose | intracellular | 3.2.2.1, 3.2.2.7, 3.2.2.8 | HPOK113_1137 | -
MNXR4526_i: inosine:phosphate alpha-D-ribosyltransferase | hypoxanthine + alpha-D-ribose 1-phosphate(2-) <-> inosine + phosphate | intracellular | 2.4.2.1, 2.4.2.15, 2.4.2.44 | HPOK113_1137 | -
MNXR4524_i: guanosine:phosphate alpha-D-ribosyltransferase | guanine + alpha-D-ribose 1-phosphate(2-) <-> guanosine + phosphate | intracellular | 2.4.2.1, 2.4.2.15 | HPOK113_1137 | -

Genes: HPOK113_0750, HPOK113_1138, HPOK113_1230, HPOK113_0690, HPOK113_1051, HPOK113_1174, HPOK113_1073, HPOK113_1170, HPOK113_0790, HPOK113_1154, HPOK113_1245, HPOK113_0433, HPOK113_0484, HPOK113_0725, HPOK113_1187, HPOK113_1202, HPOK113_1373, HPOK113_1383, HPOK113_1466, HPOK113_0206, HPOK113_0632, HPOK113_0264, HPOK113_0937, HPOK113_0588, HPOK113_1137, HPOK113_0865, HPOK113_0843, HPOK113_1004, HPOK113_0328, HPOK113_0082, HPOK113_0083, HPOK113_0287, HPOK113_0789, HPOK113_0743, HPOK113_0116, HPOK113_0131